One subsystem of Path2Models BMID000000142052, a genome-scale metabolic model of Oscillatoria acuminata PCC 6304: 6 reactions and 5 genes.
The model assigns no subsystems; reactions are grouped by the KEGG pathway of their KEGG reaction, so a group may be only a fragment of its pathway. Arrows are two-way because the pipeline did not curate directions.

1. L-Valine:2-oxoglutarate aminotransferase, EC 2.6.1.42, 2.6.1.6
   3-methyl-2-oxobutanoate + L-glutamate <=> L-valine zwitterion + 2-oxoglutarate  (intracellular)
   Genes: Oscil6304_0946

2. L-Valine:NAD+ oxidoreductase(deaminating), EC 1.4.1.23, 1.4.1.9
   H(+) + NADH(2-) + NH4(+) + 3-methyl-2-oxobutanoate <=> L-valine zwitterion + H2O + NAD(+)  (intracellular)
   Genes: Oscil6304_0946

3. enzyme N6-(dihydrolipoyl)lysine:NAD+ oxidoreductase, EC 1.8.1.4
   H(+) + NADH(2-) + Enzyme N6-(lipoyl)lysine <=> dihydrolipoylprotein + NAD(+)  (intracellular)
   Genes: Oscil6304_1602 or Oscil6304_0035 or Oscil6304_0884 or Oscil6304_2019

4. (S)-2-methylbutanoyl-CoA:enzyme N6-(dihydrolipoyl)lysine S-(2-methylbutanoyl)transferase, EC 2.3.1.168
   dihydrolipoylprotein + 2-methylbutanoyl-CoA <=> CoA + [Dihydrolipoyllysine-residue (2-methylpropanoyl)transferase] S-(2-methylbutanoyl)dihydrolipoyllysine  (intracellular)
   Genes: Oscil6304_1602

5. R07604, EC 1.2.4.4
   H(+) + [Dihydrolipoyllysine-residue (2-methylpropanoyl)transferase] S-(2-methylbutanoyl)dihydrolipoyllysine + Thiamine diphosphate <=> 2-Methyl-1-hydroxybutyl-TPP + Enzyme N6-(lipoyl)lysine  (intracellular)
   Genes: Oscil6304_1602

6. R07603, EC 1.2.4.4
   2 H(+) + (S)-3-methyl-2-oxovalerate + Thiamine diphosphate <=> CO(2) + 2-Methyl-1-hydroxybutyl-TPP  (intracellular)
   Genes: Oscil6304_1602

Subsystem: Valine, leucine and isoleucine degradation